Cationic antimicrobial peptide (CAMP) resistance - Sphingobium sp. MI1205
KEGG pathway spmi01503
Organism: Sphingobium sp. MI1205 (Prokaryotes > Bacteria > Alphaproteobacteria > Sphingobium)
Genes are placed on KEGG's reference pathway by orthology. The organism may not use every step.
Class: Human Diseases > Drug resistance: antimicrobial

## Interactions and regulation (reference wiring, genes placed by orthology)
* K663_06290 [acrA]/K663_05205 [acrA]/K663_18816 [acrA] binds K663_06295 [acrB]/K663_05210 [acrB]/K663_18821 [acrB].
* The complex of K663_06290 [acrA]/K663_05205 [acrA]/K663_18816 [acrA] + K663_06295 [acrB]/K663_05210 [acrB]/K663_18821 [acrB] binds K663_01190 [tolC]/K663_08680 [tolC]/K663_04380 [tolC].

## Genes
* K663_02980: cell wall hydrolase/autolysin [K01448; EC 3.5.1.28]
* K663_03795: putative serine protease [K04771; EC 3.4.21.107]
* K663_02580: putative protease [K04771; EC 3.4.21.107]
* K663_02525: peptidyl-prolyl cis-trans isomerase A [K03767; EC 5.2.1.8]
* K663_14305: cyclophilin type peptidyl-prolyl cis-trans isomerase [K03767; EC 5.2.1.8]
* K663_06290: acriflavin resistance protein A [K03585]
* K663_05205: HlyD-family secretion protein [K03585]
* K663_18816: RND family efflux transporter MFP subunit [K03585]
* K663_06295: hydrophobic/amphiphilic exporter-1 [K18138]
* K663_05210: RND-family efflux transporter [K18138]
* K663_18821: hydrophobe/amphiphile efflux-1 (HAE1) family transporter [K18138]
* K663_01190: TolC family type I secretion outer membrane protein [K12340]
* K663_08680: TolC family type I secretion outer membrane protein [K12340]
* K663_04380: type I secretion outer membrane protein TolC family [K12340]
